Pyruvate metabolism in Fusobacterium ulcerans ATCC 49185
Subsystem of EMBL GEMs Fusobacterium ulcerans ATCC 49185, a genome-scale metabolic model of Fusobacterium ulcerans ATCC 49185. It holds 7 reactions and 9 genes.
The model file names no subsystems; reactions are grouped by the subsystem or pathway that their identifiers have in BiGG, VMH, KEGG or MetaCyc, so a group may be only a fragment of its pathway.

1. Acetate kinase (ACKr), EC 2.7.2.15
   Acetate + ATP <=> Acetyl phosphate + ADP  (cytosol)
   Genes: C4N20_RS11100

2. Phosphotransacetylase (PTAr), EC 2.3.1.8
   Acetyl-CoA + Phosphate <=> Acetyl phosphate + CoA  (cytosol)
   Genes: pta

3. D-Lactaldehyde NAD+ oxidoreductase (glutathione-formylating) (LALDO)
   Reduced glutathione + D-Lactaldehyde + NAD+ <=> H+ + (R)-S-Lactoylglutathione + NADH  (cytosol)

4. D-lactate dehydrogenase (LDH_D), EC 1.1.1.28
   D-Lactate + NAD+ <=> H+ + NADH + Pyruvate  (cytosol)
   Genes: C4N20_RS08870 or C4N20_RS06770

5. Pyruvate formate lyase (PFL), EC 2.3.1.54
   CoA + Pyruvate => Acetyl-CoA + Formate  (cytosol)
   Genes: pflB or (pflA and pflB)

6. Alcohol dehydrogenase  reverse rxn  acetaldehyde   ethanol (ALCD2ir), EC 1.1.1.71
   Acetaldehyde + H+ + NADH => Ethanol + NAD+  (cytosol)
   Genes: C4N20_RS07845

7. Alcohol dehydrogenase (ethanol) (ALCD2x), EC 1.1.1.71
   Ethanol + NAD+ <=> Acetaldehyde + H+ + NADH  (cytosol)
   Genes: C4N20_RS07610 or C4N20_RS07845 or C4N20_RS01510

Genes: C4N20_RS11100, C4N20_RS07845, C4N20_RS07610, C4N20_RS01510, C4N20_RS08870, C4N20_RS06770, pflB, pflA, pta